A KEGG organism pathway
Organism: Enterobacter sp. SES19 (Prokaryotes > Bacteria > Enterobacteria > Enterobacter)
Derived from the reference map by orthology, which does not show that the pathway is active here.
Only part of this genome's gene assignments is listed here.

## Reaction sequence 1 (genes listed for only part of it)
Step 1: D-Glucose 1-phosphate => dTDP-glucose. dTTP + D-Glucose 1-phosphate <=> Diphosphate + dTDP-glucose (R02328, EC 2.7.7.24). Catalysed by glucose-1-phosphate thymidylyltransferase: rfbA (GXP72_15100).
Step 2: dTDP-glucose => dTDP-4-oxo-6-deoxy-D-glucose. dTDP-glucose <=> dTDP-4-oxo-6-deoxy-D-glucose + H2O (R06513, EC 4.2.1.46). Catalysed by dTDP-glucose 4,6-dehydratase: rfbB (GXP72_15105).
Step 3: dTDP-4-oxo-6-deoxy-D-glucose => dTDP-4-dehydro-beta-L-rhamnose. Reaction R06514.
Step 4: dTDP-4-dehydro-beta-L-rhamnose => dTDP-L-rhamnose. Reaction R02777.

Name of this pathway: Polyketide sugar unit biosynthesis - Enterobacter sp. SES19
KEGG pathway ente00523
Class: Metabolism > Metabolism of terpenoids and polyketides
